One subsystem of 213810.4 (emmamglass/ProbioticsAndWomensHealth), a genome-scale metabolic model of Ruminococcus champanellensis 18P13 = JCM 17042: 6 reactions and 10 genes.
The model file names no subsystems; reactions are grouped by the subsystem or pathway that their identifiers have in BiGG, VMH, KEGG or MetaCyc, so a group may be only a fragment of its pathway.
Gene identifiers with a prefix, such as thu:AC731_011185, appear to be sequence matches in KEGG and can belong to other species.

1. Udp-N-Acetylmuramoyl-L-Alanyl-D-Glutamyl-L-Lysine:Alanyl-D-Alanine Ligase (Adp-Forming), EC 6.3.2.10
   UDP-N-acetylmuramoyl-L-alanyl-D-glutamyl-L-lysine + ATP + Ala-Ala ⇌ UDP-N-acetylmuramoyl-L-alanyl-D-glutamyl-L-lysyl-D-alanyl-D-alanine + ADP + Phosphate + H+  (cytosol)
   Genes: thu:AC731_011185 or hmo:HM1_1592 or rch:RUM_15030 or halk:CUU95_12670

2. Undecaprenyl-diphosphate phosphohydrolase, EC 3.6.1.27
   Bactoprenyl diphosphate + H2O → Undecaprenylphosphate + Phosphate + 2 H+  (cytosol)
   Genes: rch:RUM_16780 or rch:RUM_22190 or cce:Ccel_3348

3. Udpmurac(Oyl-L-Ala-D-Gamma-Glu-L-Lys-D-Ala-D-Ala):Undecaprenyl-Phosphate Phospho-N-Acetylmuramoyl-Pentapeptide-Transferase, EC 2.7.8.13
   UDPMurAc(oyl-L-Ala-D-gamma-Glu-L-Lys-D-Ala-D-Ala) + Undecaprenylphosphate ⇌ MurAc(oyl-L-Ala-D-gamma-Glu-L-Lys-D-Ala-D-Ala)-diphospho- undecaprenol + UMP  (cytosol)
   Genes: rch:RUM_15040

4. Udp-N-Acetylmuramoyl-L-Alanyl-Gamma-D-Glutamyl-Meso-2,6-Diaminopimeloyl-D-Alanyl-D-Alanine:Undecaprenyl-Phosphate Phospho-N-Acetylmuramoyl-Pentapeptide-Transferase, EC 2.7.8.13
   Undecaprenylphosphate + UDP-N-acetylmuramoyl-L-alanyl-D-glutamyl-6-carboxy-L-lysyl-D-alanyl- D-alanine ⇌ Undecaprenyl-diphospho-N-acetylmuramoyl-L-alanyl-D-glutamyl-meso-2-6-diaminopimeloyl-D-alanyl-D-alanine + UMP  (cytosol)
   Genes: rch:RUM_15040

5. Udp-N-Acetyl-D-Glucosamine:Undecaprenyl-Diphospho-N-Acetylmuramoyl-L-Alanyl-Gamma-D-Glutamyl-Meso-2,6-Diaminopimeloyl-D-Alanyl-D-Alanine 4-Beta-N-Acetylglucosaminlytransferase, EC 2.4.1.227
   Undecaprenyl-diphospho-N-acetylmuramoyl-L-alanyl-D-glutamyl-meso-2-6-diaminopimeloyl-D-alanyl-D-alanine + UDP-N-acetylglucosamine ⇌ Undecaprenyl-diphospho-N-acetylmuramoyl--N-acetylglucosamine-L-ala-D-glu-meso-2-6-diaminopimeloyl-D-ala-D-ala + UDP  (cytosol)
   Genes: lxy:O159_16300 or rch:RUM_15060

6. Udp-N-Acetyl-D-Glucosamine:N-Acetyl-Alpha-D-Muramyl(Oyl-L-Ala-Gamma-D-Glu-L-Lys-D-Ala-D-Ala)-Diphosphoundecaprenol 4-Beta-N-Acetylglucosaminlytransferase, EC 2.4.1.227
   UDP-N-acetylglucosamine + MurAc(oyl-L-Ala-D-gamma-Glu-L-Lys-D-Ala-D-Ala)-diphospho- undecaprenol ⇌ Undecaprenyl-diphospho-N-acetylmuramoyl-(N-acetylglucosamine)-L-alanyl-gamma-D-glutamyl-L-lysyl-D-alanyl-D-alanine + UDP  (cytosol)
   Genes: lxy:O159_16300 or rch:RUM_15060

Subsystem: Peptidoglycan biosynthesis